# Purine metabolism - Halomonas sp. 1513
KEGG pathway halo00230
Organism: Halomonas sp. 1513 (Prokaryotes > Bacteria > other Gammaproteobacteria > Halomonas)
Projected from a reference pathway through KEGG orthologs, so not all of it need apply to this organism.
Class: Metabolism > Nucleotide metabolism

[De novo purine biosynthesis, PRPP + glutamine => IMP (module M00048, complete in this genome)]
1. 5-Phospho-alpha-D-ribose 1-diphosphate + L-Glutamine => 5-Phosphoribosylamine. 5-Phosphoribosylamine + Diphosphate + L-Glutamate <=> L-Glutamine + 5-Phospho-alpha-D-ribose 1-diphosphate + H2O (R01072, EC 2.4.2.14). Catalysed by amidophosphoribosyltransferase: BWR19_07435.
2. 5-Phosphoribosylamine => 5'-Phosphoribosylglycinamide. ATP + 5-Phosphoribosylamine + Glycine <=> ADP + Orthophosphate + 5'-Phosphoribosylglycinamide (R04144, EC 6.3.4.13). Catalysed by phosphoribosylamine---glycine ligase: BWR19_03725.
3. 5'-Phosphoribosylglycinamide => 5'-Phosphoribosyl-N-formylglycinamide. 10-Formyltetrahydrofolate + 5'-Phosphoribosylglycinamide <=> Tetrahydrofolate + 5'-Phosphoribosyl-N-formylglycinamide (R04325, EC 2.1.2.2). Catalysed by phosphoribosylglycinamide formyltransferase 1: BWR19_10615.
4. 5'-Phosphoribosyl-N-formylglycinamide => 2-(Formamido)-N1-(5'-phosphoribosyl)acetamidine. ATP + 5'-Phosphoribosyl-N-formylglycinamide + L-Glutamine + H2O <=> ADP + Orthophosphate + 2-(Formamido)-N1-(5'-phosphoribosyl)acetamidine + L-Glutamate (R04463, EC 6.3.5.3). Catalysed by phosphoribosylformylglycinamidine synthase: BWR19_03110.
5. 2-(Formamido)-N1-(5'-phosphoribosyl)acetamidine => Aminoimidazole ribotide. ATP + 2-(Formamido)-N1-(5'-phosphoribosyl)acetamidine <=> ADP + Orthophosphate + Aminoimidazole ribotide (R04208, EC 6.3.3.1). Catalysed by phosphoribosylformylglycinamidine cyclo-ligase: BWR19_10610.
6. Aminoimidazole ribotide => 5-Carboxyamino-1-(5-phospho-D-ribosyl)imidazole. ATP + Aminoimidazole ribotide + HCO3- <=> ADP + Orthophosphate + 5-Carboxyamino-1-(5-phospho-D-ribosyl)imidazole (R07404, EC 6.3.4.18). Catalysed by 5-(carboxyamino)imidazole ribonucleotide synthase: BWR19_15110.
7. 5-Carboxyamino-1-(5-phospho-D-ribosyl)imidazole <=> 1-(5-Phospho-D-ribosyl)-5-amino-4-imidazolecarboxylate (R07405, EC 5.4.99.18). Catalysed by 5-(carboxyamino)imidazole ribonucleotide mutase: BWR19_15115.
8. 1-(5-Phospho-D-ribosyl)-5-amino-4-imidazolecarboxylate <=> 1-(5'-Phosphoribosyl)-5-amino-4-(N-succinocarboxamide)-imidazole. ATP + 1-(5-Phospho-D-ribosyl)-5-amino-4-imidazolecarboxylate + L-Aspartate <=> ADP + Orthophosphate + 1-(5'-Phosphoribosyl)-5-amino-4-(N-succinocarboxamide)-imidazole (R04591, EC 6.3.2.6). Catalysed by phosphoribosylaminoimidazole-succinocarboxamide synthase: BWR19_03210.
9. 1-(5'-Phosphoribosyl)-5-amino-4-(N-succinocarboxamide)-imidazole <=> 1-(5'-Phosphoribosyl)-5-amino-4-imidazolecarboxamide. 1-(5'-Phosphoribosyl)-5-amino-4-(N-succinocarboxamide)-imidazole <=> Fumarate + 1-(5'-Phosphoribosyl)-5-amino-4-imidazolecarboxamide (R04559, EC 4.3.2.2). Catalysed by adenylosuccinate lyase: BWR19_13995.
10. 1-(5'-Phosphoribosyl)-5-amino-4-imidazolecarboxamide => 1-(5'-Phosphoribosyl)-5-formamido-4-imidazolecarboxamide. 10-Formyltetrahydrofolate + 1-(5'-Phosphoribosyl)-5-amino-4-imidazolecarboxamide <=> Tetrahydrofolate + 1-(5'-Phosphoribosyl)-5-formamido-4-imidazolecarboxamide (R04560, EC 2.1.2.3). Catalysed by phosphoribosylaminoimidazolecarboxamide formyltransferase / IMP cyclohydrolase: BWR19_07585.
11. 1-(5'-Phosphoribosyl)-5-formamido-4-imidazolecarboxamide <=> IMP. IMP + H2O <=> 1-(5'-Phosphoribosyl)-5-formamido-4-imidazolecarboxamide (R01127, EC 3.5.4.10). Catalysed by phosphoribosylaminoimidazolecarboxamide formyltransferase / IMP cyclohydrolase: BWR19_07585.

[Adenine ribonucleotide degradation, AMP => Urate (module M00958, complete in this genome)]
1. AMP => IMP. Reaction R00181. No gene is listed for this step.
2. IMP => Inosine. IMP + H2O <=> Inosine + Orthophosphate (R01126, EC 3.1.3.5, 3.1.3.-). Catalysed by 5'/3'-nucleotidase: BWR19_05315; GMP/IMP 5'-nucleotidase: BWR19_05555.
3. From the substrate of step 1: AMP => Adenosine. AMP + H2O <=> Adenosine + Orthophosphate (R00183, EC 3.1.3.5). Catalysed by 5'/3'-nucleotidase: BWR19_05315.
4. Adenosine => Inosine. Adenosine + H2O <=> Inosine + Ammonia (R01560, EC 3.5.4.4). Catalysed by purine-nucleoside/S-methyl-5'-thioadenosine phosphorylase / adenosine deaminase: BWR19_17275.
5. Inosine <=> Hypoxanthine. Inosine + Orthophosphate <=> Hypoxanthine + alpha-D-Ribose 1-phosphate (R01863, EC 2.4.2.1). Catalysed by purine-nucleoside phosphorylase: BWR19_04715; purine-nucleoside/S-methyl-5'-thioadenosine phosphorylase / adenosine deaminase: BWR19_17275.
6. Hypoxanthine => Xanthine. Hypoxanthine + NAD+ + H2O <=> Xanthine + NADH + H+ (R01768, EC 1.17.1.4). Catalysed by xanthine dehydrogenase small subunit: BWR19_08885; xanthine dehydrogenase large subunit: BWR19_08880.
7. Xanthine => Urate. Xanthine + NAD+ + H2O <=> Urate + NADH + H+ (R02103, EC 1.17.1.4). Catalysed by xanthine dehydrogenase small subunit: BWR19_08885; xanthine dehydrogenase large subunit: BWR19_08880.

[Guanine ribonucleotide biosynthesis, IMP => GDP,GTP (module M00050, complete in this genome)]
1. IMP => Xanthosine 5'-phosphate. IMP + NAD+ + H2O <=> Xanthosine 5'-phosphate + NADH + H+ (R01130, EC 1.1.1.205). Catalysed by IMP dehydrogenase: BWR19_02815.
2. Xanthosine 5'-phosphate => GMP. ATP + Xanthosine 5'-phosphate + Ammonia <=> AMP + Diphosphate + GMP (R01230, EC 6.3.5.2). Catalysed by GMP synthase (glutamine-hydrolysing): BWR19_02820. Alternatively: ATP + Xanthosine 5'-phosphate + L-Glutamine + H2O <=> AMP + Diphosphate + GMP + L-Glutamate (R01231, EC 6.3.5.2). Catalysed by GMP synthase (glutamine-hydrolysing): BWR19_02820.
3. GMP <=> GDP. ATP + GMP <=> ADP + GDP (R00332, EC 2.7.4.8). Catalysed by guanylate kinase: BWR19_18585.
4. GDP <=> GTP. ATP + GDP <=> ADP + GTP (R00330, EC 2.7.4.6). Catalysed by nucleoside-diphosphate kinase: BWR19_16015.

[Adenine ribonucleotide biosynthesis, IMP => ADP,ATP (module M00049, complete in this genome)]
1. IMP => N6-(1,2-Dicarboxyethyl)-AMP. GTP + IMP + L-Aspartate <=> GDP + Orthophosphate + N6-(1,2-Dicarboxyethyl)-AMP (R01135, EC 6.3.4.4). Catalysed by adenylosuccinate synthase: BWR19_06090.
2. N6-(1,2-Dicarboxyethyl)-AMP => AMP. N6-(1,2-Dicarboxyethyl)-AMP <=> Fumarate + AMP (R01083, EC 4.3.2.2). Catalysed by adenylosuccinate lyase: BWR19_13995.
3. AMP <=> ADP. ATP + AMP <=> 2 ADP (R00127, EC 2.7.4.3). Catalysed by adenylate kinase: BWR19_03240.
4. ADP <=> ATP. ATP + NDP <=> ADP + Nucleoside triphosphate (R00331, EC 2.7.4.6). Catalysed by nucleoside-diphosphate kinase: BWR19_16015.

[Deoxyribonucleotide biosynthesis, ADP/GDP/CDP/UDP => dATP/dGTP/dCTP/dUTP (module M00053, complete in this genome)]
1. ADP => dADP. dADP + Thioredoxin disulfide + H2O <=> Thioredoxin + ADP (R02017, EC 1.17.4.1). Catalysed by ribonucleoside-diphosphate reductase alpha chain: BWR19_04065, BWR19_16420; ribonucleoside-diphosphate reductase beta chain: BWR19_04070, BWR19_16425.
2. dADP <=> dATP. ATP + dADP <=> ADP + dATP (R01137, EC 2.7.4.6). Catalysed by nucleoside-diphosphate kinase: BWR19_16015.
3. New starting compound: GDP => dGDP. dGDP + Thioredoxin disulfide + H2O <=> GDP + Thioredoxin (R02019, EC 1.17.4.1). Catalysed by ribonucleoside-diphosphate reductase alpha chain: BWR19_04065, BWR19_16420; ribonucleoside-diphosphate reductase beta chain: BWR19_04070, BWR19_16425.
4. dGDP <=> dGTP. ATP + dGDP <=> ADP + dGTP (R01857, EC 2.7.4.6). Catalysed by nucleoside-diphosphate kinase: BWR19_16015.
5. New starting compound: CDP => dCDP. dCDP + Thioredoxin disulfide + H2O <=> Thioredoxin + CDP (R02024, EC 1.17.4.1). Catalysed by ribonucleoside-diphosphate reductase alpha chain: BWR19_04065, BWR19_16420; ribonucleoside-diphosphate reductase beta chain: BWR19_04070, BWR19_16425.
6. dCDP => dCTP. ATP + dCDP <=> ADP + dCTP (R02326, EC 2.7.4.6). Catalysed by nucleoside-diphosphate kinase: BWR19_16015.
7. New starting compound: UDP => dUDP. dUDP + Thioredoxin disulfide + H2O <=> Thioredoxin + UDP (R02018, EC 1.17.4.1). Catalysed by ribonucleoside-diphosphate reductase alpha chain: BWR19_04065, BWR19_16420; ribonucleoside-diphosphate reductase beta chain: BWR19_04070, BWR19_16425.
8. dUDP => dUTP. ATP + dUDP <=> ADP + dUTP (R02331, EC 2.7.4.6). Catalysed by nucleoside-diphosphate kinase: BWR19_16015.

[Guanine ribonucleotide degradation, GMP => Urate (module M00959, complete in this genome)]
1. GMP => Guanosine. GMP + H2O <=> Guanosine + Orthophosphate (R01227, EC 3.1.3.5, 3.1.3.-). Catalysed by 5'/3'-nucleotidase: BWR19_05315; GMP/IMP 5'-nucleotidase: BWR19_05555.
2. Guanosine <=> Guanine. Guanosine + Orthophosphate <=> Guanine + alpha-D-Ribose 1-phosphate (R02147, EC 2.4.2.1). Catalysed by purine-nucleoside phosphorylase: BWR19_04715; purine-nucleoside/S-methyl-5'-thioadenosine phosphorylase / adenosine deaminase: BWR19_17275.
3. Guanine => Xanthine. Guanine + H2O <=> Xanthine + Ammonia (R01676, EC 3.5.4.3). Catalysed by guanine deaminase: BWR19_04585, BWR19_08870.
4. Xanthine => Urate. Reaction R02103 (BWR19_08885, BWR19_08880), as in step 7 of module M00958.

[Purine degradation, xanthine => urea (module M00546, partly present)]
1. Xanthine => Urate. Reaction R02103 (BWR19_08885, BWR19_08880), as in step 7 of module M00958.
2. Urate => 5-Hydroxyisourate. Reaction R02106 or R09514. No gene is listed for this step.
3. 5-Hydroxyisourate => 5-Hydroxy-2-oxo-4-ureido-2,5-dihydro-1H-imidazole-5-carboxylate. 5-Hydroxyisourate + H2O <=> 5-Hydroxy-2-oxo-4-ureido-2,5-dihydro-1H-imidazole-5-carboxylate (R06601, EC 3.5.2.17). Catalysed by 5-hydroxyisourate hydrolase: BWR19_00310.
4. 5-Hydroxy-2-oxo-4-ureido-2,5-dihydro-1H-imidazole-5-carboxylate => (S)-Allantoin. 5-Hydroxy-2-oxo-4-ureido-2,5-dihydro-1H-imidazole-5-carboxylate <=> (S)-Allantoin + CO2 (R06604, EC 4.1.1.97). Catalysed by 2-oxo-4-hydroxy-4-carboxy-5-ureidoimidazoline decarboxylase: BWR19_00305.
5. (S)-Allantoin <=> Allantoate. (S)-Allantoin + H2O <=> Allantoate (R02425, EC 3.5.2.5). Catalysed by allantoinase: BWR19_00345.
6. Allantoate <=> Urea. Reaction R02422. No gene is listed for this step.

[Further reactions]
D-Ribose 5-phosphate => 5-Phospho-alpha-D-ribose 1-diphosphate. ATP + D-Ribose 5-phosphate <=> AMP + 5-Phospho-alpha-D-ribose 1-diphosphate (R01049, EC 2.7.6.1). Catalysed by ribose-phosphate pyrophosphokinase: BWR19_12575.
1-(5'-Phosphoribosyl)-5-amino-4-imidazolecarboxamide <=> 5-Amino-4-imidazolecarboxyamide. 1-(5'-Phosphoribosyl)-5-amino-4-imidazolecarboxamide + Diphosphate <=> 5-Amino-4-imidazolecarboxyamide + 5-Phospho-alpha-D-ribose 1-diphosphate (R04378, EC 2.4.2.7). Catalysed by adenine phosphoribosyltransferase: BWR19_10520.
AMP => Adenine. AMP + H2O <=> Adenine + D-Ribose 5-phosphate (R00182, EC 3.2.2.4). Catalysed by pyrimidine/purine-5'-nucleotide nucleosidase: BWR19_09435.
Adenine => Hypoxanthine. Adenine + H2O <=> Hypoxanthine + Ammonia (R01244, EC 3.5.4.2). Catalysed by adenine deaminase: BWR19_08855.
Hypoxanthine => IMP. IMP + Diphosphate <=> Hypoxanthine + 5-Phospho-alpha-D-ribose 1-diphosphate (R01132, EC 2.4.2.8). Catalysed by hypoxanthine phosphoribosyltransferase: BWR19_10415.
Adenine <=> Deoxyadenosine. Deoxyadenosine + Orthophosphate <=> Adenine + 2-Deoxy-D-ribose 1-phosphate (R02557, EC 2.4.2.1). Catalysed by purine-nucleoside phosphorylase: BWR19_04715.
dAMP <=> dADP. ATP + dAMP <=> ADP + dADP (R01547, EC 2.7.4.3). Catalysed by adenylate kinase: BWR19_03240.
dAMP <=> Deoxyadenosine. dAMP + H2O <=> Deoxyadenosine + Orthophosphate (R02088, EC 3.1.3.5). Catalysed by 5'/3'-nucleotidase: BWR19_05315.
Deoxyinosine <=> Hypoxanthine. Deoxyinosine + Orthophosphate <=> Hypoxanthine + 2-Deoxy-D-ribose 1-phosphate (R02748, EC 2.4.2.1). Catalysed by purine-nucleoside phosphorylase: BWR19_04715.
AMP <=> Adenine. AMP + Diphosphate <=> Adenine + 5-Phospho-alpha-D-ribose 1-diphosphate (R00190, EC 2.4.2.7). Catalysed by adenine phosphoribosyltransferase: BWR19_10520.
Adenosine <=> Adenine. Adenosine + Orthophosphate <=> Adenine + alpha-D-Ribose 1-phosphate (R01561, EC 2.4.2.1). Catalysed by purine-nucleoside phosphorylase: BWR19_04715; purine-nucleoside/S-methyl-5'-thioadenosine phosphorylase / adenosine deaminase: BWR19_17275.
Xanthine => Xanthosine 5'-phosphate. Xanthosine 5'-phosphate + Diphosphate <=> Xanthine + 5-Phospho-alpha-D-ribose 1-diphosphate (R02142, EC 2.4.2.22, 2.4.2.8). Catalysed by hypoxanthine phosphoribosyltransferase: BWR19_10415; xanthine phosphoribosyltransferase: BWR19_10515.
Xanthosine 5'-phosphate => Xanthosine. Xanthosine 5'-phosphate + H2O <=> Xanthosine + Orthophosphate (R02719, EC 3.1.3.5). Catalysed by 5'/3'-nucleotidase: BWR19_05315.
Xanthosine <=> Xanthine. Xanthosine + Orthophosphate <=> Xanthine + alpha-D-Ribose 1-phosphate (R02297, EC 2.4.2.1). Catalysed by purine-nucleoside phosphorylase: BWR19_04715.
(S)-Allantoin <=> (R)(-)-Allantoin (R03925, EC 5.1.99.3). Catalysed by allantoin racemase: BWR19_03010, BWR19_16225.
Allantoate => (S)-Ureidoglycine. Allantoate + H2O <=> (S)-Ureidoglycine + Ammonia + CO2 (R02423, EC 3.5.3.9). Catalysed by allantoate deiminase: BWR19_09875.
(S)-Ureidoglycine => (S)-Ureidoglycolate. (S)-Ureidoglycine + H2O <=> (S)-Ureidoglycolate + Ammonia (R05554, EC 3.5.3.26). Catalysed by (S)-ureidoglycine aminohydrolase: BWR19_00360.
(S)-Ureidoglycolate <=> Urea + Glyoxylate. (S)-Ureidoglycolate <=> Glyoxylate + Urea (R00776, EC 4.3.2.3). Catalysed by ureidoglycolate lyase: BWR19_00365.
Urea => HCO3- + Ammonia. Urea + 2 H2O <=> HCO3- + 2 Ammonia (R13420, EC 3.5.1.5). Catalysed by urease subunit alpha: BWR19_11285; urease subunit beta: BWR19_11290; urease subunit gamma: BWR19_11295.
P1,P4-Bis(5'-adenosyl)tetraphosphate => ADP. P1,P4-Bis(5'-adenosyl)tetraphosphate + H2O <=> 2 ADP (R00125, EC 3.6.1.41). Catalysed by bis(5'-nucleosyl)-tetraphosphatase (symmetrical): BWR19_03785.
ATP => AMP. ATP + H2O <=> AMP + Diphosphate (R00087, EC 3.6.1.9). Catalysed by nucleoside triphosphate diphosphatase: BWR19_11725.
ATP => 3',5'-Cyclic AMP. ATP <=> 3',5'-Cyclic AMP + Diphosphate (R00089, EC 4.6.1.1). Catalysed by adenylate cyclase: BWR19_05410.
3',5'-Cyclic AMP => AMP. 3',5'-Cyclic AMP + H2O <=> AMP (R00191, EC 3.1.4.53). Catalysed by 3',5'-cyclic-AMP phosphodiesterase: BWR19_05880.
ATP => dATP. ATP + Formate <=> dATP + CO2 + H2O (R11634, EC 1.1.98.6). Catalysed by ribonucleoside-triphosphate reductase (formate): BWR19_01525.
Guanine => GMP. GMP + Diphosphate <=> Guanine + 5-Phospho-alpha-D-ribose 1-diphosphate (R01229, EC 2.4.2.22, 2.4.2.8). Catalysed by hypoxanthine phosphoribosyltransferase: BWR19_10415; xanthine phosphoribosyltransferase: BWR19_10515.
dGTP => dGMP. dGTP + H2O <=> dGMP + Diphosphate (R01855, EC 3.6.1.-). Catalysed by XTP/dITP diphosphohydrolase: BWR19_15300, BWR19_18900.
dGMP <=> Deoxyguanosine. dGMP + H2O <=> Deoxyguanosine + Orthophosphate (R01968, EC 3.1.3.5). Catalysed by 5'/3'-nucleotidase: BWR19_05315.
dGMP <=> dGDP. ATP + dGMP <=> ADP + dGDP (R02090, EC 2.7.4.8). Catalysed by guanylate kinase: BWR19_18585.
N6-Succino-2-amino-2'-deoxyadenylate => dZMP. N6-Succino-2-amino-2'-deoxyadenylate <=> dZMP + Fumarate (R12851, EC 4.3.2.2). Catalysed by adenylosuccinate lyase: BWR19_13995.
dZMP => dZDP. dZMP + ATP <=> dZDP + ADP (R12852, EC 2.7.4.8). Catalysed by guanylate kinase: BWR19_18585.
dZDP => dZTP. dZDP + ATP <=> dZTP + ADP (R12853, EC 2.7.4.6). Catalysed by nucleoside-diphosphate kinase: BWR19_16015.
Deoxyguanosine <=> Guanine. Deoxyguanosine + Orthophosphate <=> Guanine + 2-Deoxy-D-ribose 1-phosphate (R01969, EC 2.4.2.1). Catalysed by purine-nucleoside phosphorylase: BWR19_04715.
dGTP => Deoxyguanosine. dGTP + H2O <=> Deoxyguanosine + Triphosphate (R01856, EC 3.1.5.1). Catalysed by dGTPase: BWR19_17970.
GTP => GMP. GTP + H2O <=> GMP + Diphosphate (R00426, EC 3.6.1.9). Catalysed by nucleoside triphosphate diphosphatase: BWR19_11725.
GTP => Guanosine 3'-diphosphate 5'-triphosphate. ATP + GTP <=> AMP + Guanosine 3'-diphosphate 5'-triphosphate (R00429, EC 2.7.6.5). Catalysed by GTP pyrophosphokinase: BWR19_11730; GTP diphosphokinase / guanosine-3',5'-bis(diphosphate) 3'-diphosphatase: BWR19_18595.
Guanosine 3'-diphosphate 5'-triphosphate <=> Guanosine 3',5'-bis(diphosphate). Guanosine 3'-diphosphate 5'-triphosphate + H2O <=> Guanosine 3',5'-bis(diphosphate) + Orthophosphate (R03409, EC 3.6.1.11, 3.6.1.40). Catalysed by exopolyphosphatase / guanosine-5'-triphosphate,3'-diphosphate pyrophosphatase: BWR19_02315.
Guanosine 3',5'-bis(diphosphate) <=> GDP. Guanosine 3',5'-bis(diphosphate) + H2O <=> GDP + Diphosphate (R00336, EC 3.1.7.2). Catalysed by GTP diphosphokinase / guanosine-3',5'-bis(diphosphate) 3'-diphosphatase: BWR19_18595.
GTP => 3',5'-Cyclic GMP. GTP <=> 3',5'-Cyclic GMP + Diphosphate (R00434, EC 4.6.1.1). Catalysed by adenylate cyclase: BWR19_05410.
GTP => dGTP. GTP + Formate <=> dGTP + CO2 + H2O (R11633, EC 1.1.98.6). Catalysed by ribonucleoside-triphosphate reductase (formate): BWR19_01525.
IDP <=> ITP. ATP + IDP <=> ADP + ITP (R00722, EC 2.7.4.6). Catalysed by nucleoside-diphosphate kinase: BWR19_16015.
ITP => IMP. ITP + H2O <=> IMP + Diphosphate (R00720, EC 3.6.1.66). Catalysed by XTP/dITP diphosphohydrolase: BWR19_15300, BWR19_18900; nucleoside triphosphate diphosphatase: BWR19_11725.
ADP-ribose => D-Ribose 5-phosphate. ADP-ribose + H2O <=> AMP + D-Ribose 5-phosphate (R01054, EC 3.6.1.13, 3.6.1.-). Catalysed by ADP-ribose diphosphatase: nudF (BWR19_05870); ADP compounds hydrolase: BWR19_05550.
alpha-D-Ribose 1-phosphate <=> D-Ribose 5-phosphate (R01057, EC 5.4.2.2, 5.4.2.7). Catalysed by phosphopentomutase: BWR19_04720; phosphomannomutase / phosphoglucomutase: BWR19_02090.
XTP => Xanthosine 5'-phosphate. XTP + H2O <=> Xanthosine 5'-phosphate + Diphosphate (R02720, EC 3.6.1.66). Catalysed by XTP/dITP diphosphohydrolase: BWR19_15300, BWR19_18900.
dIDP <=> dITP. ATP + dIDP <=> ADP + dITP (R03530, EC 2.7.4.6). Catalysed by nucleoside-diphosphate kinase: BWR19_16015.
dITP => 2'-Deoxyinosine 5'-phosphate. dITP + H2O <=> 2'-Deoxyinosine 5'-phosphate + Diphosphate (R03531, EC 3.6.1.66). Catalysed by XTP/dITP diphosphohydrolase: BWR19_15300, BWR19_18900.
3'-AMP => Adenosine. 3'-AMP + H2O <=> Adenosine + Orthophosphate (R01562, EC 3.1.3.6). Catalysed by 5'/3'-nucleotidase: BWR19_05315.
Guanosine 3'-phosphate => Guanosine. Guanosine 3'-phosphate + H2O <=> Guanosine + Orthophosphate (R02148, EC 3.1.3.6). Catalysed by 5'/3'-nucleotidase: BWR19_05315.
Sulfate => Adenylyl sulfate. ATP + Sulfate <=> Diphosphate + Adenylyl sulfate (R00529, EC 2.7.7.4). Catalysed by sulfate adenylyltransferase subunit 1: BWR19_05890; sulfate adenylyltransferase subunit 2: BWR19_05885.

[Modules complete in this genome]
De novo purine biosynthesis, PRPP + glutamine => IMP (M00048)
Adenine ribonucleotide biosynthesis, IMP => ADP,ATP (M00049)
Guanine ribonucleotide biosynthesis, IMP => GDP,GTP (M00050)
Deoxyribonucleotide biosynthesis, ADP/GDP/CDP/UDP => dATP/dGTP/dCTP/dUTP (M00053)
PRPP biosynthesis, ribose-5P => PRPP (M00005)
Guanine ribonucleotide degradation, GMP => Urate (M00959)
Adenine ribonucleotide degradation, AMP => Urate (M00958)
